. (ModelSEED/MicrobiomeNotebooks): Pyruvate metabolism
Organism: Bifidobacterium breve DSM 20213 = JCM 1192
3 reactions and 3 genes.
The model file names no subsystems; reactions are grouped by the subsystem or pathway that their identifiers have in BiGG, VMH, KEGG or MetaCyc, so a group may be only a fragment of its pathway.

1. phosphate:oxaloacetate carboxy-lyase (adding phosphate;phosphoenolpyruvate-forming) (rxn00251_c0), EC 4.1.1.31
   Phosphate + Oxaloacetate + H+ <-> H2O + CO2 + Phosphoenolpyruvate  (cytosol)
   Genes: AMDJJA_00185

2. Acetyl phosphate phosphohydrolase (rxn00227_c0), EC 3.6.1.7
   H2O + Acetylphosphate -> Phosphate + Acetate + H+  (cytosol)
   Genes: AMDJJA_06935

3. Acetyl-CoA:formate C-acetyltransferase (rxn00157_c0), EC 2.3.1.54
   CoA + Pyruvate -> Acetyl-CoA + Formate  (cytosol)
   Genes: AMDJJA_03840

Genes: AMDJJA_00185, AMDJJA_06935, AMDJJA_03840